Fructose and mannose metabolism in Saccharomyces cerevisiae S288C
Subsystem of Model Exported from COBRA Toolbox (hongzhonglu/yeast_GEM_multi_omics_analysis), a genome-scale metabolic model of Saccharomyces cerevisiae S288C. It holds 5 reactions and 5 genes.

1. mannose-1-phosphate guanylyltransferase (r_0722)
   D-mannose 1-phosphate + GTP + H+ => diphosphate + GDP-alpha-D-mannose  (cytoplasm)
   Genes: PSA1 [YDL055C]

2. phosphomannomutase (r_0902)
   D-mannose 1-phosphate <=> D-mannose 6-phosphate  (cytoplasm)
   Genes: SEC53 [YFL045C]

3. mannose-6-phosphate isomerase (r_0723)
   D-mannose 6-phosphate <=> D-fructose 6-phosphate  (cytoplasm)
   Genes: PMI40 [YER003C]
   Note: alternative MetaNetX ID MNXR124423 (PR #220)

4. 6-phosphofructo-2-kinase (r_0090)
   ATP + D-fructose 6-phosphate => ADP + beta-D-fructose 2,6-bisphosphate + H+  (cytoplasm)
   Genes: PFK26 [YIL107C] or PFK27 [YOL136C]

5. fructose-1-phosphate kinase (r_1797)
   ATP + D-fructose 1-phosphate => ADP + D-fructose 1,6-bisphosphate + H+  (cytoplasm)